One subsystem of Gut microbiome atlas model msp_0359, a genome-scale metabolic model of Mitsuokella jalaludinii (metagenomic species pangenome msp_0359): 18 reactions.
The model file names no subsystems; reactions are grouped by the subsystem or pathway that their identifiers have in BiGG, VMH, KEGG or MetaCyc, so a group may be only a fragment of its pathway.

reaction | equation | compartment | EC | gene rule | PMID
L-Serine hydro-lyase (adding indoleglycerol-phosphate) | L-Serine + indol -> H2O + L-Tryptophan | cytosol | 4.2.1.20 | - | -
L-Arogenate hydro-lyase (decarboxylating) | H+ + Pretyrosine -> H2O + CO2 + L-Phenylalanine | cytosol | 4.2.1.51, 4.2.1.91 | - | -
L-Aspartate:2-oxoglutarate aminotransferase | Oxaloacetate + Pretyrosine <-> L-Aspartate + Prephenate | cytosol | 2.6.1.57, 2.6.1.78 | - | -
Prephenate hydro-lyase (decarboxylating) | H+ + Prephenate -> H2O + CO2 + Phenylpyruvate | cytosol | 4.2.1.51, 4.2.1.91 | - | -
Prephenate:NAD+ oxidoreductase(decarboxylating) | NAD + Prephenate -> NADH + CO2 + p-hydroxyphenylpyruvate | cytosol | 1.3.1.12, 1.3.1.43, 1.3.1.52 | - | -
Phosphoenolpyruvate:D-erythrose-4-phosphate | H2O + Phosphoenolpyruvate + D-Erythrose4-phosphate -> Phosphate + H+ + DAHP | cytosol | 2.5.1.54, 4.1.2.15 | - | -
2-Dehydro-3-deoxy-D-arabino-heptonate 7-phosphate phosphate-lyase | DAHP -> Phosphate + H+ + 5-Dehydroquinate | cytosol | 4.2.3.4, 4.6.1.3 | - | -
3-Dehydroquinate hydro-lyase | 5-Dehydroquinate -> H2O + 3-Dehydroshikimate | cytosol | 4.2.1.10 | - | -
(1S,2R)-1-C-(indol-3-yl)glycerol 3-phosphate | Glyceraldehyde3-phosphate + indol -> Indoleglycerol phosphate | cytosol | 4.1.2.8, 4.2.1.20 | - | -
ATP:shikimate 3-phosphotransferase | ATP + Shikimate -> ADP + 3-phosphoshikimate | cytosol | 2.7.1.71 | - | -
Phosphoenolpyruvate:3-phosphoshikimate | Phosphoenolpyruvate + 3-phosphoshikimate <-> Phosphate + H+ + 5-O--1-Carboxyvinyl-3-phosphoshikimate | cytosol | 2.5.1.19 | - | -
5-O-(1-Carboxyvinyl)-3-phosphoshikimate phosphate-lyase | 5-O--1-Carboxyvinyl-3-phosphoshikimate -> Phosphate + H+ + Chorismate | cytosol | 4.2.3.5 | - | -
Chorismate pyruvate-lyase (amino-accepting) | NH3 + Chorismate -> H2O + Pyruvate + H+ + Anthranilate | cytosol | 4.1.3.27 | - | -
N-(5-Phospho-D-ribosyl)anthranilate:pyrophosphate | Anthranilate + PRPP -> PPi + N-5-phosphoribosyl-anthranilate | cytosol | 2.4.2.18 | - | -
N-(5-Phospho-beta-D-ribosyl)anthranilate ketol-isomerase | N-5-phosphoribosyl-anthranilate <-> 1-(2-carboxyphenylamino)-1-deoxyribulose 5-phosphate | cytosol | 5.3.1.24 | - | -
1-(2-Carboxyphenylamino)-1-deoxy-D-ribulose-5-phosphate | H+ + 1-(2-carboxyphenylamino)-1-deoxyribulose 5-phosphate -> H2O + CO2 + Indoleglycerol phosphate | cytosol | 4.1.1.48 | - | -
Chorismate pyruvate-lyase (amino-accepting) | L-Glutamine + Chorismate -> Pyruvate + L-Glutamate + H+ + Anthranilate | cytosol | 4.1.3.27 | - | -
Chorismate pyruvatemutase | Chorismate -> Prephenate | cytosol | 5.4.99.5 | - | -

Subsystem: Phenylalanine, tyrosine and tryptophan biosynthesis